Purine conversions|pyrimidine conversions in an organism or community that the file does not name
Subsystem of MEintmetabat2297Balanced (celawson87/reverseEcology), a genome-scale metabolic model of an organism or community that the file does not name. It holds 9 reactions and 1 gene.

1. ATP:nucleoside-diphosphate phosphatransferase, EC 2.7.4.6
   ATP + dUDP ⇌ ADP + dUTP  (cytoplasm)
   Genes: kb|g.236106.CDS.993

2. ATP:nucleoside-diphosphate phosphatransferase, EC 2.7.4.6
   ATP + UDP ⇌ ADP + UTP  (cytoplasm)
   Genes: kb|g.236106.CDS.993

3. ATP:nucleoside-diphosphate phosphatransferase, EC 2.7.4.6
   ATP + dADP ⇌ ADP + dATP  (cytoplasm)
   Genes: kb|g.236106.CDS.993

4. ATP:nucleoside-diphosphate phosphatransferase, EC 2.7.4.6
   ATP + CDP ⇌ ADP + CTP  (cytoplasm)
   Genes: kb|g.236106.CDS.993

5. ATP:nucleoside-diphosphate phosphatransferase, EC 2.7.4.6
   ATP + dCDP ⇌ ADP + dCTP  (cytoplasm)
   Genes: kb|g.236106.CDS.993

6. ATP:nucleoside-diphosphate phosphatransferase, EC 2.7.4.6
   ATP + IDP ⇌ ADP + ITP  (cytoplasm)
   Genes: kb|g.236106.CDS.993

7. ATP:nucleoside-diphosphate phosphatransferase, EC 2.7.4.6
   ATP + dTDP ⇌ ADP + TTP  (cytoplasm)
   Genes: kb|g.236106.CDS.993

8. ATP:nucleoside-diphosphate phosphatransferase, EC 2.7.4.6
   ATP + dGDP ⇌ ADP + dGTP  (cytoplasm)
   Genes: kb|g.236106.CDS.993

9. ATP:nucleoside-diphosphate phosphatransferase, EC 2.7.4.6
   ATP + GDP ⇌ ADP + GTP  (cytoplasm)
   Genes: kb|g.236106.CDS.993